One subsystem of SRR9206106.asm1 (Gibbons-Lab/2021_microbiome_course_data), a genome-scale metabolic model of an organism or community that the file does not name: 39 reactions and 30 genes.
The model file names no subsystems; reactions are grouped by the subsystem or pathway that their identifiers have in BiGG, VMH, KEGG or MetaCyc, so a group may be only a fragment of its pathway.

- L Arabinitol [extracellular space] ⇌ L Arabinitol [cytosol]. L arabinitol transport via passive diffusion, no gene assigned.
- Acetaldehyde [extracellular space] ⇌ Acetaldehyde [cytosol]. Acetaldehyde reversible transport, spontaneous (no gene).
- N-Acetyl-L-glutamate [cytosol] ⇌ N-Acetyl-L-glutamate [extracellular space]. Transport of N-Acetyl-L-Glutamate, Diffusion, no gene assigned.
- L-Alanine [extracellular space] + H+ [extracellular space] → L-Alanine [cytosol] + H+ [cytosol]. L alanine reversible transport via proton symport, encoded by k141_85_272.
- L-Alanine [extracellular space] + Sodium [extracellular space] → L-Alanine [cytosol] + Sodium [cytosol]. Alanine-Sodium symporter, encoded by k141_28_185 or k141_39_13 or k141_85_272.
- L-Arginine [extracellular space] + H+ [extracellular space] → L-Arginine [cytosol] + H+ [cytosol]. L arganine reversible transport via proton symport, encoded by k141_39_13.
- L-Arginine [extracellular space] ⇌ L-Arginine [cytosol]. ARGtiDF, encoded by k141_39_13.
- L-Asparagine [extracellular space] + Sodium [extracellular space] → L-Asparagine [cytosol] + Sodium [cytosol]. L-asparagine transport in via sodium symport, encoded by k141_28_185.
- Benzoate [extracellular space] ⇌ Benzoate [cytosol]. Benzoate transport (diffusion), spontaneous (no gene).
- ATP [cytosol] + 2 Calcium [cytosol] + H2O [cytosol] → ADP [cytosol] + 2 Calcium [extracellular space] + H+ [extracellular space] + Phosphate [cytosol]. CAATPS, encoded by k141_40_20.
- CO2 [extracellular space] ⇌ CO2 [cytosol]. CO2 transporter via diffusion, spontaneous (no gene).
- ATP [cytosol] + Deoxyribose [extracellular space] + H2O [cytosol] → ADP [cytosol] + Deoxyribose [cytosol] + H+ [cytosol] + Phosphate [cytosol]. Deoxyribose transport via ABC system, encoded by k141_106_54.
- H+ [extracellular space] + D-Lactate [extracellular space] → H+ [cytosol] + D-Lactate [cytosol]. D lactate transport via proton symport, encoded by k141_106_78.
- Fe2+ [extracellular space] → Fe2+ [cytosol]. Iron  II  transport, encoded by k141_28_42 or k141_44_33 or k141_85_279 or k141_92_131 or k141_92_55.
- Glycolaldehyde [extracellular space] ⇌ Glycolaldehyde [cytosol]. Glycoaldehydye reversible transport, no gene assigned.
- D-Glucose [extracellular space] + H+ [extracellular space] → D-Glucose [cytosol] + H+ [cytosol]. D-glucose transport in via proton symport, encoded by k141_19_62 or k141_9_5.
- Glycolate [extracellular space] ⇌ Glycolate [cytosol]. Glycolate transport via diffusion, no gene assigned.
- Glycolate [extracellular space] + H+ [extracellular space] → Glycolate [cytosol] + H+ [cytosol]. Glycolate transport via proton symport, reversible, encoded by k141_106_78.
- Glycine [extracellular space] + H+ [extracellular space] → Glycine [cytosol] + H+ [cytosol]. Glycine reversible transport via proton symport, encoded by k141_85_272.
- Glycine [extracellular space] + Sodium [extracellular space] → Glycine [cytosol] + Sodium [cytosol]. Glycine transport via sodium symport, encoded by k141_28_185.
- Guanine [extracellular space] ⇌ Guanine [cytosol]. Guanine transport, encoded by k141_97_104.
- H2O [extracellular space] ⇌ H2O [cytosol]. H2O transport via diffusion, encoded by k141_19_62 (can also be spontaneous).
- H+ [extracellular space] + Potassium [extracellular space] → H+ [cytosol] + Potassium [cytosol]. Potassium reversible transport  via proton symport, encoded by k141_106_70 or k141_92_34.
- H+ [extracellular space] + Lactose [extracellular space] → H+ [cytosol] + Lactose [cytosol]. Lactose transport via proton symport, no gene assigned.
- L-Lysine [extracellular space] ⇌ L-Lysine [cytosol]. LYStiDF, encoded by k141_39_13.
- H+ [extracellular space] + L-Lactate [extracellular space] → H+ [cytosol] + L-Lactate [cytosol]. L lactate reversible transport via proton symport, encoded by k141_106_78.
- H+ [extracellular space] + D-Mannose [extracellular space] → H+ [cytosol] + D-Mannose [cytosol]. D mannose transport in via proton symport, encoded by k141_40_54 or k141_48_2 or k141_79_89 or k141_97_210.
- H+ [extracellular space] + Sodium [cytosol] → H+ [cytosol] + Sodium [extracellular space]. Sodium proton antiporter  HNA is 11, encoded by k141_10_22 or k141_69_56 or k141_92_124 or k141_92_77.
- Ammonium [extracellular space] ⇌ Ammonium [cytosol]. Ammonia reversible transport, encoded by k141_10_104.
- Nitric oxide [extracellular space] ⇌ Nitric oxide [cytosol]. NO transport (diffusion), no gene assigned.
- Ornithine [extracellular space] ⇌ Ornithine [cytosol]. Ornithine transport via diffusion, encoded by k141_39_13.
- Protoheme [extracellular space] ⇌ Protoheme [cytosol]. Heme transport, no gene assigned.
- H+ [extracellular space] + L-Proline [extracellular space] → H+ [cytosol] + L-Proline [cytosol]. L proline reversible transport via proton symport, encoded by k141_105_144.
- H+ [extracellular space] + Spermidine [cytosol] → H+ [cytosol] + Spermidine [extracellular space]. Spermidine transport in via proton antiport, no gene assigned.
- H+ [extracellular space] + Succinate [extracellular space] → H+ [cytosol] + Succinate [cytosol]. Succinate transport via proton symport, encoded by k141_46_80.
- Thymine [extracellular space] ⇌ Thymine [cytosol]. Thymine reversible transport via facilated diffusion, encoded by k141_97_104.
- Uracil [extracellular space] ⇌ Uracil [cytosol]. Uracil transport via facilated diffusion, encoded by k141_97_104 or k141_97_320.
- Urea [extracellular space] ⇌ Urea [cytosol]. Urea transport via facilitate diffusion, encoded by k141_25_1.
- D-Xylose [extracellular space] ⇌ D-Xylose [cytosol]. D xylose reversible transport, encoded by k141_69_45 or k141_97_210.

Genes: k141_85_272, k141_28_185, k141_39_13, k141_40_20, k141_106_54, k141_106_78, k141_28_42, k141_44_33, k141_85_279, k141_92_131, k141_92_55, k141_19_62, k141_9_5, k141_97_104, k141_106_70, k141_92_34, k141_40_54, k141_48_2, k141_79_89, k141_97_210, k141_10_22, k141_69_56, k141_92_124, k141_92_77, k141_10_104, k141_105_144, k141_46_80, k141_97_320, k141_25_1, k141_69_45

Subsystem: Transport, extracellular